Glycerolipid metabolism in Erysipelotrichaceae bacterium I46
Subsystem of 1834207.0 (lanl/friendlyNets), a genome-scale metabolic model of Erysipelotrichaceae bacterium I46. It holds 5 reactions and 11 genes.
The model file names no subsystems; reactions are grouped by the subsystem or pathway that their identifiers have in BiGG, VMH, KEGG or MetaCyc, so a group may be only a fragment of its pathway.

1. glycerol:NAD+ 2-oxidoreductase (rxn00762_c0), EC 1.1.1.6
   Glycerol + NAD ⇌ Glycerone + NADH + H+  (cytosol)
   Genes: WP_002605767.1

2. ATP:glycerone phosphotransferase (rxn00744_c0), EC 2.7.1.29
   ATP + Glycerone → ADP + H+ + Glycerone-phosphate  (cytosol)
   Genes: WP_044906310.1 or WP_065530480.1 or WP_065532068.1

3. ATP:glycerol 3-phosphotransferase (rxn00615_c0), EC 2.7.1.30
   ATP + Glycerol → ADP + H+ + Glycerol-3-phosphate  (cytosol)
   Genes: WP_065531226.1

4. Glycerol:NAD+ oxidoreductase (rxn00763_c0), EC 1.1.1.-, 1.1.1.1, 1.1.1.21
   NAD + Glycerol ⇌ NADH + H+ + D-Glyceraldehyde  (cytosol)
   Genes: WP_065531968.1 or WP_065530483.1 or WP_009270046.1 or WP_065530158.1 or WP_065530987.1

5. D-Glyceraldehyde:NAD+ oxidoreductase (rxn01286_c0), EC 1.2.1.3
   H2O + NAD + D-Glyceraldehyde → NADH + 2 H+ + Glycerate  (cytosol)
   Genes: WP_065532438.1